Amino sugar and nucleotide sugar metabolism in Lacticaseibacillus rhamnosus
Subsystem of Lactobacillus rhamnosus strain Lrh15 (Tjmoutinho/Lactobacillus), a genome-scale metabolic model of Lacticaseibacillus rhamnosus. It holds 15 reactions and 18 genes.
The model file names no subsystems; reactions are grouped by the subsystem or pathway that their identifiers have in BiGG, VMH, KEGG or MetaCyc, so a group may be only a fragment of its pathway.

reaction | equation | compartment | EC | gene rule | PMID
ATP:L-arabinose 1-phosphotransferase | ATP + L-Arabinose <=> ADP + H+ + beta-L-Arabinose 1-phosphate | cytosol | 2.7.1.46 | 47715_._147_._peg_._1351 | -
CDP-3,6-dideoxy-D-glucose 2-epimerase | CDPparatose <=> CDPtyvelose | cytosol | 5.1.3.10 | 47715_._147_._peg_._24 | -
N-Acetyl-D-glucosamine 1-phosphate 1,6-phosphomutase | N-Acetyl-D-glucosamine 6-phosphate <=> N-Acetyl-D-glucosamine1-phosphate | cytosol | 5.4.2.3 | 47715_._147_._peg_._1203 or 47715_._147_._peg_._1570 | -
UTP:N-acetyl-alpha-D-glucosamine-1-phosphate uridylyltransferase | UTP + N-Acetyl-D-glucosamine1-phosphate <=> PPi + UDP-N-acetylglucosamine | cytosol | 2.7.7.23 | (47715_._147_._peg_._2090 and 47715_._147_._peg_._2090) or 47715_._147_._peg_._54 | -
UDP-N-acetyl-D-glucosamine 2-epimerase | H2O + UDP-N-acetylglucosamine => UDP + N-Acetyl-D-mannosamine | cytosol | 3.2.1.183, 5.1.3.14 | 47715_._147_._peg_._24 | -
UDP-N-acetyl-D-glucosamine 4-epimerase | UDP-N-acetylglucosamine <=> UDP-N-acetyl-D-galactosamine | cytosol | 5.1.3.2, 5.1.3.7 | 47715_._147_._peg_._29 or 47715_._147_._peg_._30 or 47715_._147_._peg_._308 | -
UDP-N-acetyl-D-glucosamine 2-epimerase | UDP-N-acetylglucosamine <=> UDP-N-acetyl-D-mannosamine | cytosol | 5.1.3.14 | 47715_._147_._peg_._24 | -
Phosphoenolpyruvate:UDP-N-acetyl-D-glucosamine 1-carboxyvinyl-transferase | UDP-N-acetylglucosamine + Phosphoenolpyruvate <=> Phosphate + UDP-N-acetylglucosamine enolpyruvate | cytosol | 2.5.1.7 | 47715_._147_._peg_._2468 | -
UDP-N-acetylmuramate:NADP+ oxidoreductase | NADP + UDP-MurNAc <=> NADPH + H+ + UDP-N-acetylglucosamine enolpyruvate | cytosol | 1.1.1.158, 1.3.1.98 | 47715_._147_._peg_._1497 | -
N-Acetyl-D-glucosamine-6-phosphate amidohydrolase | H2O + N-Acetyl-D-glucosamine 6-phosphate <=> Acetate + D-Glucosamine phosphate | cytosol | 3.5.1.25 | 47715_._147_._peg_._1182 or 47715_._147_._peg_._782 | -
D-glucosamine-6-phosphate aminohydrolase (ketol isomerizing) | H2O + D-Glucosamine phosphate => NH3 + D-fructose-6-phosphate | cytosol | 3.5.99.6 | 47715_._147_._peg_._1747 | -
D-Glucosamine 1-phosphate 1,6-phosphomutase | D-Glucosamine1-phosphate <=> D-Glucosamine phosphate | cytosol | 5.4.2.10 | 47715_._147_._peg_._1513 or 47715_._147_._peg_._1968 | -
UDP-glucose 4,6-hydro-lyase (UDP-4-dehydro-6-deoxy-D-glucose-forming) | UDP-glucose <=> H2O + UDP-4-oxo-6-deoxy-D-glucose | cytosol | 4.2.1.76 | 47715_._147_._peg_._1440 | -
Acetyl-CoA:D-glucosamine-1-phosphate N-acetyltransferase | Acetyl-CoA + D-Glucosamine1-phosphate => CoA + H+ + N-Acetyl-D-glucosamine1-phosphate | cytosol | 2.3.1.157 | 47715_._147_._peg_._2090 and 47715_._147_._peg_._2090 | -
ATP:D-galacturonate 1-phosphotransferase | ATP + D-Galacturonate <=> ADP + H+ + D-Galacturonate 1-phosphate | cytosol | 2.7.1.44 | 47715_._147_._peg_._1816 | -